Galactose metabolism in Bifidobacterium ruminantium
Subsystem of 78346.15 (emmamglass/ProbioticsAndWomensHealth), a genome-scale metabolic model of Bifidobacterium ruminantium. It holds 17 reactions and 21 genes.
The model file names no subsystems; reactions are grouped by the subsystem or pathway that their identifiers have in BiGG, VMH, KEGG or MetaCyc, so a group may be only a fragment of its pathway.
Gene identifiers with a prefix, such as bad:BAD_1325, appear to be sequence matches in KEGG and can belong to other species.

- Stachyose + H2O <=> Manninotriose + D-Fructose in the cytosol. Stachyose Fructohydrolase (EC 3.2.1.26), encoded by bad:BAD_1325 or bad:BAD_1150.
- Sucrose + H2O <=> D-Fructose + ALPHA-D-GLUCOSE in the cytosol. Sucrose Alpha-Glucohydrolase (EC 3.2.1.10, 3.2.1.20, 3.2.1.26), encoded by badl:BADO_1447 or bbru:Bbr_1857 or ark:D6B99_07760 or bad:BAD_1325 or ane:AN27039_2097 or bad:BAD_1150 or bad:BAD_1561 or bado:BBMN23_1743 or bad:BAD_0971.
- H2O + Melitose <=> Melibiose + D-Fructose in the cytosol. Raffinose Fructohydrolase (EC 3.2.1.26), encoded by bad:BAD_1325 or bad:BAD_1150.
- H2O + Melibiose <=> alpha-D-Galactose + ALPHA-D-GLUCOSE in the cytosol. Melibiose Galactohydrolase (EC 3.2.1.22), encoded by bde:BDP_0134 or bad:BAD_1576.
- H2O + Melitose <=> Sucrose + alpha-D-Galactose in the cytosol. R06070 (EC 3.2.1.-, 3.2.1.22), encoded by bde:BDP_0134 or bad:BAD_1576.
- Galactinol + Sucrose <=> L-Inositol + Melitose in the cytosol. 1-alpha-D-Galactosyl-myo-inositol:sucrose (EC 2.4.1.82), encoded by pow:IJ21_16950.
- H2O + Galactinol <=> Galactose + L-Inositol in the cytosol. 3-O-Alpha-D-Galactosyl-1D-Myo-Inositol Galactohydrolase (EC 3.2.1.22), encoded by bde:BDP_0134 or bad:BAD_1576.
- Galactose + ATP <=> D-Galactose 1-phosphate + ADP + H+ in the cytosol. ATP:D-galactose 1-phosphotransferase (EC 2.7.1.6), encoded by bks:BBKW_1563.
- UDP-glucose + D-Galactose 1-phosphate <=> UDP-galactose + Glucose-1-phosphate in the cytosol. UDPglucose:alpha-D-galactose-1-phosphate uridylyltransferase (EC 2.7.7.12), encoded by bad:BAD_1332.
- UDP-galactose <=> UDP-D-galacto-1,4-furanose in the cytosol. UDP-D-galactopyranose furanomutase (EC 5.4.99.9), encoded by lacy:A4V08_23345 or bado:BBMN23_0181.
- UDP-glucose <=> UDP-galactose in the cytosol. 4-epimerase (EC 5.1.3.2), encoded by bad:BAD_0391.
- H2O + Manninotriose <=> Galactose + Melibiose in the cytosol. Manninotriose Galactohydrolase (EC 3.2.1.22), encoded by bde:BDP_0134 or bad:BAD_1576.
- Galactosylglycerol + H2O <=> Glycerol + Galactose in the cytosol. Galactosylglycerol Galactohydrolase (EC 3.2.1.22), encoded by bde:BDP_0134 or bad:BAD_1576.
- Melibiitol + H2O <=> Galactose + Sorbitol in the cytosol. Melibiitol Galactohydrolase (EC 3.2.1.22), encoded by bde:BDP_0134 or bad:BAD_1576.
- Epimelibiose + H2O <=> D-Mannose + Galactose in the cytosol. Epimelibiose Galactohydrolase (EC 3.2.1.22), encoded by bde:BDP_0134 or bad:BAD_1576.
- H2O + Stachyose <=> Melitose + alpha-D-Galactose in the cytosol. R03634 (EC 3.2.1.22), encoded by bde:BDP_0134 or bad:BAD_1576.
- beta-Lactose + H2O <=> beta D-Galactose + ALPHA-D-GLUCOSE in the cytosol. Lactose galactohydrolase (EC 3.2.1.108), encoded by bado:BBMN23_1756 or lrs:PX52LOC_03356 or pms:KNP414_06207 or tsc:TSC_c19250.

Genes: badl:BADO_1447, bbru:Bbr_1857, ark:D6B99_07760, bad:BAD_1325, ane:AN27039_2097, bad:BAD_1150, bad:BAD_1561, bado:BBMN23_1743, bad:BAD_0971, bks:BBKW_1563, pow:IJ21_16950, lacy:A4V08_23345, bado:BBMN23_0181, bad:BAD_0391, bad:BAD_1332, bado:BBMN23_1756, lrs:PX52LOC_03356, pms:KNP414_06207, tsc:TSC_c19250, bde:BDP_0134, bad:BAD_1576